Microbial metabolism in diverse environments - Paraburkholderia atlantica CCGE1002 (part 3 of 3)
KEGG pathway bge01120
Organism: Paraburkholderia atlantica CCGE1002 (Prokaryotes > Bacteria > Betaproteobacteria > Paraburkholderia)
Derived from the reference map by orthology, which does not show that the pathway is active here.

## Further reactions
- Pyridoxine <=> Pyridoxal. Pyridoxine + Oxygen <=> Pyridoxal + Hydrogen peroxide (R01711, EC 1.4.3.5). Catalysed by pyridoxamine 5'-phosphate oxidase: BC1002_2478.
- L-Homoserine <=> O-Phospho-L-homoserine. ATP + L-Homoserine <=> ADP + O-Phospho-L-homoserine (R01771, EC 2.7.1.39). Catalysed by homoserine kinase type II: BC1002_5260.
- O-Phospho-L-homoserine <=> L-Threonine. O-Phospho-L-homoserine + H2O <=> L-Threonine + Orthophosphate (R01466, EC 4.2.3.1). Catalysed by threonine synthase: BC1002_1379.
- L-Threonine <=> Glycine. L-Threonine <=> Glycine + Acetaldehyde (R00751, EC 4.1.2.48). Catalysed by threonine aldolase: BC1002_2058, BC1002_3429.
- L-Homoserine <=> L-Aspartate 4-semialdehyde. L-Homoserine + NAD+ <=> L-Aspartate 4-semialdehyde + NADH + H+ (R01773, EC 1.1.1.3). Catalysed by homoserine dehydrogenase: BC1002_1378.
- L-Homoserine <=> L-Aspartate 4-semialdehyde. L-Homoserine + NADP+ <=> L-Aspartate 4-semialdehyde + NADPH + H+ (R01775, EC 1.1.1.3). Catalysed by homoserine dehydrogenase: BC1002_1378.
- L-Homoserine <=> O-Succinyl-L-homoserine. Succinyl-CoA + L-Homoserine <=> CoA + O-Succinyl-L-homoserine (R01777, EC 2.3.1.46). Catalysed by homoserine O-acetyltransferase/O-succinyltransferase: BC1002_0051.
- 3-Hydroxy-9,10-secoandrosta-1,3,5(10)-triene-9,17-dione <=> 3,4-Dihydroxy-9,10-secoandrosta-1,3,5(10)-triene-9,17-dione. 3-Hydroxy-9,10-secoandrosta-1,3,5(10)-triene-9,17-dione + Reduced FMN + Oxygen <=> 3,4-Dihydroxy-9,10-secoandrosta-1,3,5(10)-triene-9,17-dione + FMN + H2O (R09819, EC 1.14.14.12). Catalysed by 3-hydroxy-9,10-secoandrosta-1,3,5(10)-triene-9,17-dione monooxygenase: BC1002_4695.
- Pectate <=> Digalacturonate. Pectate + H2O <=> Digalacturonate + Pectate (R02360, EC 3.2.1.15). Catalysed by polygalacturonase: BC1002_6358.
- Pectate <=> 4-(4-Deoxy-alpha-D-gluc-4-enuronosyl)-D-galacturonate. Pectate <=> 4-(4-Deoxy-alpha-D-gluc-4-enuronosyl)-D-galacturonate + Pectate (R02361, EC 4.2.2.2). Catalysed by pectate lyase: BC1002_7028.
- (S)-Lactate <=> Pyruvate. (S)-Lactate + NAD+ <=> Pyruvate + NADH + H+ (R00703, EC 1.1.1.27). Catalysed by L-lactate dehydrogenase: BC1002_3504.
- L-Rhamnofuranose <=> L-Rhamnono-1,4-lactone. L-Rhamnofuranose + NAD+ <=> L-Rhamnono-1,4-lactone + NADH + H+ (R03942, EC 1.1.1.173). Catalysed by L-rhamnose 1-dehydrogenase: BC1002_4237.
- L-Rhamnonate <=> 2-Dehydro-3-deoxy-L-rhamnonate. L-Rhamnonate <=> 2-Dehydro-3-deoxy-L-rhamnonate + H2O (R03774, EC 4.2.1.90). Catalysed by L-rhamnonate dehydratase: BC1002_4238.
- 2-Dehydro-3-deoxy-L-rhamnonate <=> 2,4-Diketo-3-deoxy-L-fuconate. 2-Dehydro-3-deoxy-L-rhamnonate + NAD+ <=> 2,4-Diketo-3-deoxy-L-fuconate + NADH + H+ (R11339, EC 1.1.1.401). Catalysed by 2-dehydro-3-deoxy-L-rhamnonate dehydrogenase (NAD+): BC1002_4239.
- 2,4-Diketo-3-deoxy-L-fuconate <=> (S)-Lactate. 2,4-Diketo-3-deoxy-L-fuconate + H2O <=> (S)-Lactate + Pyruvate (R10691, EC 3.7.1.26). Catalysed by 2,4-didehydro-3-deoxy-L-rhamnonate hydrolase: BC1002_4178, BC1002_6428.
- (4R,7R)-4-Isopropenyl-7-methyl-2-oxo-oxepanone <=> (3R)-6-Hydroxy-3-isopropenyl-heptanoate. (4R,7R)-4-Isopropenyl-7-methyl-2-oxo-oxepanone + H2O <=> (3R)-6-Hydroxy-3-isopropenyl-heptanoate (R06390, EC 3.1.1.83). Catalysed by epsilon-lactone hydrolase: BC1002_0355.
- epsilon-Caprolactone <=> 6-Hydroxyhexanoic acid. epsilon-Caprolactone + H2O <=> 6-Hydroxyhexanoic acid (R03751, EC 3.1.1.17, 3.1.1.83). Catalysed by gluconolactonase: BC1002_4601, BC1002_5581; epsilon-lactone hydrolase: BC1002_0355.
- 4-Hydroxyphenylacetate <=> 3,4-Dihydroxyphenylacetate. 4-Hydroxyphenylacetate + Oxygen + NADH + H+ <=> 3,4-Dihydroxyphenylacetate + NAD+ + H2O (R02698, EC 1.14.14.9). Catalysed by flavin reductase (NADH): BC1002_5130.
- N-Succinyl-LL-2,6-diaminoheptanedioate <=> LL-2,6-Diaminoheptanedioate. N-Succinyl-LL-2,6-diaminoheptanedioate + H2O <=> Succinate + LL-2,6-Diaminoheptanedioate (R02734, EC 3.5.1.18). Catalysed by succinyl-diaminopimelate desuccinylase: BC1002_1785.
- LL-2,6-Diaminoheptanedioate <=> meso-2,6-Diaminoheptanedioate (R02735, EC 5.1.1.7). Catalysed by diaminopimelate epimerase: BC1002_0066.
- meso-2,6-Diaminoheptanedioate <=> L-Lysine. meso-2,6-Diaminoheptanedioate <=> L-Lysine + CO2 (R00451, EC 4.1.1.20). Catalysed by diaminopimelate decarboxylase: BC1002_2860, BC1002_5026.
- 4-Hydroxy-3-methoxy-benzaldehyde <=> Vanillate. 4-Hydroxy-3-methoxy-benzaldehyde + NAD+ + H2O <=> Vanillate + NADH + H+ (R05699, EC 1.2.1.67). Catalysed by vanillin dehydrogenase: BC1002_5524.
- Vanillate <=> 3,4-Dihydroxybenzoate. Vanillate + Oxygen + NADH + H+ <=> 3,4-Dihydroxybenzoate + NAD+ + H2O + Formaldehyde (R05274, EC 1.14.13.82). Catalysed by vanillate monooxygenase: BC1002_3291; vanillate monooxygenase ferredoxin subunit: BC1002_3292, BC1002_3597.
- 5-Carboxyvanillic acid <=> 4-[2-(5-Carboxy-2-hydroxy-3-methoxyphenyl)-2-oxoethylidene]-2-hydroxy-2-pentenedioate. 4-[2-(5-Carboxy-2-hydroxy-3-methoxyphenyl)-2-oxoethylidene]-2-hydroxy-2-pentenedioate + H2O <=> 5-Carboxyvanillic acid + 4-Methylene-2-oxoglutarate (R09277). Catalysed by OH-DDVA meta-cleavage compound hydrolase: BC1002_4698.
- 2-Carboxy-2,5-dihydro-5-oxofuran-2-acetate <=> 3-Carboxy-cis,cis-muconate (R03307, EC 5.5.1.2). Catalysed by 3-carboxy-cis,cis-muconate cycloisomerase: BC1002_4570.
- 2-Carboxy-2,5-dihydro-5-oxofuran-2-acetate <=> 2-Oxo-2,3-dihydrofuran-5-acetate. 2-Carboxy-2,5-dihydro-5-oxofuran-2-acetate <=> 2-Oxo-2,3-dihydrofuran-5-acetate + CO2 (R03470, EC 4.1.1.44). Catalysed by 4-carboxymuconolactone decarboxylase: BC1002_3270, BC1002_4050, BC1002_4568, BC1002_5814.
- 3-Hydroxy-3-(4-methylpent-3-en-1-yl)glutaryl-CoA <=> 7-Methyl-3-oxo-6-octenoyl-CoA. 3-Hydroxy-3-(4-methylpent-3-en-1-yl)glutaryl-CoA <=> 7-Methyl-3-oxo-6-octenoyl-CoA + Acetate (R08090, EC 4.1.3.4). Catalysed by hydroxymethylglutaryl-CoA lyase: BC1002_0184, BC1002_0581, BC1002_5140, BC1002_5817, BC1002_7090.
- 7-Methyl-3-oxo-6-octenoyl-CoA <=> 5-Methylhex-4-enoyl-CoA + Acetyl-CoA. 7-Methyl-3-oxo-6-octenoyl-CoA + CoA <=> 5-Methylhex-4-enoyl-CoA + Acetyl-CoA (R08091, EC 2.3.1.16). Catalysed by acetyl-CoA acyltransferase: BC1002_0382.
- (2E)-5-Methylhexa-2,4-dienoyl-CoA <=> 3-Hydroxy-5-methylhex-4-enoyl-CoA. (2E)-5-Methylhexa-2,4-dienoyl-CoA + H2O <=> 3-Hydroxy-5-methylhex-4-enoyl-CoA (R08093, EC 4.2.1.17). Catalysed by enoyl-CoA hydratase: BC1002_2744.
- 5-Methyl-3-oxo-4-hexenoyl-CoA <=> 3-Methylcrotonyl-CoA. 5-Methyl-3-oxo-4-hexenoyl-CoA + CoA <=> 3-Methylcrotonyl-CoA + Acetyl-CoA (R08095, EC 2.3.1.16). Catalysed by acetyl-CoA acyltransferase: BC1002_0382.
- (S)-4-Hydroxymandelate <=> 4-Hydroxyphenylglyoxylate. (S)-4-Hydroxymandelate + Acceptor <=> 4-Hydroxyphenylglyoxylate + Reduced acceptor (R04160, EC 1.1.99.31). Catalysed by (S)-mandelate dehydrogenase: BC1002_6152.
- 4-Hydroxyphenylglyoxylate <=> 4-Hydroxybenzaldehyde. 4-Hydroxyphenylglyoxylate <=> 4-Hydroxybenzaldehyde + CO2 (R02672, EC 4.1.1.7). Catalysed by benzoylformate decarboxylase: BC1002_4323.
- Chloranil <=> Tetrachlorohydroquinone. Tetrachlorohydroquinone + NAD+ <=> Chloranil + NADH + H+ (R11585, EC 1.1.1.404). Catalysed by tetrachlorobenzoquinone reductase: BC1002_4697.
- 2-Chloromaleylacetate <=> 2-Maleylacetate. 2-Chloromaleylacetate + NADH <=> 2-Maleylacetate + NAD+ + Cl- (R05355, EC 1.3.1.32). Catalysed by maleylacetate reductase: BC1002_6196.
- 2-Aminoethylphosphonate <=> Phosphonoacetaldehyde. 2-Aminoethylphosphonate + Pyruvate <=> Phosphonoacetaldehyde + L-Alanine (R04152, EC 2.6.1.37). Catalysed by 2-aminoethylphosphonate-pyruvate transaminase: BC1002_1613, BC1002_3395, BC1002_6647.
- O-Phospho-L-serine <=> 3-Phosphonooxypyruvate. O-Phospho-L-serine + 2-Oxoglutarate <=> 3-Phosphonooxypyruvate + L-Glutamate (R04173, EC 2.6.1.52). Catalysed by phosphoserine aminotransferase: BC1002_2237.
- 2,3,4,5-Tetrahydrodipicolinate <=> (2S,4S)-4-Hydroxy-2,3,4,5-tetrahydrodipicolinate. 2,3,4,5-Tetrahydrodipicolinate + NAD+ + H2O <=> (2S,4S)-4-Hydroxy-2,3,4,5-tetrahydrodipicolinate + NADH + H+ (R04198, EC 1.17.1.8). Catalysed by 4-hydroxy-tetrahydrodipicolinate reductase: BC1002_2645.
- 2,3,4,5-Tetrahydrodipicolinate <=> (2S,4S)-4-Hydroxy-2,3,4,5-tetrahydrodipicolinate. 2,3,4,5-Tetrahydrodipicolinate + NADP+ + H2O <=> (2S,4S)-4-Hydroxy-2,3,4,5-tetrahydrodipicolinate + NADPH + H+ (R04199, EC 1.17.1.8). Catalysed by 4-hydroxy-tetrahydrodipicolinate reductase: BC1002_2645.
- 3-Chloro-cis,cis-muconate <=> Protoanemonin. 3-Chloro-cis,cis-muconate <=> Protoanemonin + Hydrochloric acid + CO2 (R05390, EC 5.5.1.1). Catalysed by muconate cycloisomerase: BC1002_2315, BC1002_4686.
- Protoanemonin <=> cis-Acetylacrylate. Protoanemonin + H2O <=> cis-Acetylacrylate (R05510, EC 3.1.1.45). Catalysed by carboxymethylenebutenolidase: BC1002_0104, BC1002_4705, BC1002_4979, BC1002_5267.
- 2-Bromomaleylacetate <=> 2-Maleylacetate. 2-Bromomaleylacetate + NADH + H+ <=> 2-Maleylacetate + NAD+ + Bromide (R07781, EC 1.3.1.32). Catalysed by maleylacetate reductase: BC1002_6196.
- 2,3,4,5-Tetrahydrodipicolinate <=> N-Succinyl-2-L-amino-6-oxoheptanedioate. Succinyl-CoA + 2,3,4,5-Tetrahydrodipicolinate + H2O <=> CoA + N-Succinyl-2-L-amino-6-oxoheptanedioate (R04365, EC 2.3.1.117). Catalysed by 2,3,4,5-tetrahydropyridine-2,6-dicarboxylate N-succinyltransferase: BC1002_1783.
- N-Succinyl-LL-2,6-diaminoheptanedioate <=> N-Succinyl-2-L-amino-6-oxoheptanedioate. N-Succinyl-LL-2,6-diaminoheptanedioate + 2-Oxoglutarate <=> N-Succinyl-2-L-amino-6-oxoheptanedioate + L-Glutamate (R04475, EC 2.6.1.17). Catalysed by acetylornithine/N-succinyldiaminopimelate aminotransferase: BC1002_2380; N-succinyldiaminopimelate aminotransferase: BC1002_1782.
- 4-Carboxy-4-hydroxy-2-oxoadipate <=> (1E,3E)-4-Hydroxybuta-1,3-diene-1,2,4-tricarboxylate. 4-Carboxy-4-hydroxy-2-oxoadipate <=> (1E)-4-Oxobut-1-ene-1,2,4-tricarboxylate + H2O (R04478, EC 4.2.1.83). Catalysed by 4-oxalmesaconate hydratase: BC1002_3309.
- cis-4-Carboxymethylenebut-2-en-4-olide <=> 2-Maleylacetate. cis-4-Carboxymethylenebut-2-en-4-olide + H2O <=> 2-Maleylacetate (R03893, EC 3.1.1.45). Catalysed by carboxymethylenebutenolidase: BC1002_0104, BC1002_4705, BC1002_4979, BC1002_5267.
- Ethanol <=> Acetaldehyde. Ethanol + 2 Ferricytochrome c <=> 2 Ferrocytochrome c + Acetaldehyde + 2 H+ (R05198, EC 1.1.2.8). Catalysed by alcohol dehydrogenase (cytochrome c): BC1002_1266, BC1002_5554.
- 2-Chloroethanol <=> Chloroacetaldehyde. 2-Chloroethanol + 2 Ferricytochrome c <=> Chloroacetaldehyde + 2 Ferrocytochrome c + 2 H+ (R05285, EC 1.1.2.8). Catalysed by alcohol dehydrogenase (cytochrome c): BC1002_1266, BC1002_5554.
- Chloroacetaldehyde <=> Chloroacetic acid. Chloroacetaldehyde + NAD+ + H2O <=> Chloroacetic acid + NADH + H+ (R05286, EC 1.2.1.3). Catalysed by aldehyde dehydrogenase (NAD+): BC1002_0792, BC1002_1150, BC1002_3382, BC1002_4543, BC1002_6197.
- Chloroacetic acid <=> Glycolate. Chloroacetic acid + H2O <=> Glycolate + Hydrochloric acid (R05287, EC 3.8.1.2, 3.8.1.3). Catalysed by 2-haloacid dehalogenase: BC1002_1805, BC1002_2773, BC1002_4090, BC1002_4542, BC1002_6218; haloacetate dehalogenase: BC1002_0177.
- 4-Methylmuconolactone <=> 3-Methyl-cis,cis-hexadienedioate (R05300, EC 5.5.1.1). Catalysed by muconate cycloisomerase: BC1002_2315, BC1002_4686.
- trans-3-Chloro-2-propene-1-ol <=> trans-3-Chloroallyl aldehyde. trans-3-Chloro-2-propene-1-ol + NAD+ <=> trans-3-Chloroallyl aldehyde + NADH + H+ (R05233, EC 1.1.1.1). Catalysed by alcohol dehydrogenase: BC1002_4111; S-(hydroxymethyl)glutathione dehydrogenase / alcohol dehydrogenase: BC1002_5918; alcohol dehydrogenase, propanol-preferring: BC1002_4131, BC1002_6141.
- trans-3-Chloroallyl aldehyde <=> trans-3-Chloroacrylic acid. trans-3-Chloroallyl aldehyde + H2O <=> trans-3-Chloroacrylic acid + 2 H+ (R05237, EC 1.2.1.3). Catalysed by aldehyde dehydrogenase (NAD+): BC1002_0792, BC1002_1150, BC1002_3382, BC1002_4543, BC1002_6197.
- cis-3-Chloro-2-propene-1-ol <=> cis-3-Chloroallyl aldehyde. cis-3-Chloro-2-propene-1-ol + NAD+ <=> cis-3-Chloroallyl aldehyde + NADH + H+ (R05234, EC 1.1.1.1). Catalysed by alcohol dehydrogenase: BC1002_4111; S-(hydroxymethyl)glutathione dehydrogenase / alcohol dehydrogenase: BC1002_5918; alcohol dehydrogenase, propanol-preferring: BC1002_4131, BC1002_6141.
- cis-3-Chloroallyl aldehyde <=> cis-3-Chloroacrylic acid. cis-3-Chloroallyl aldehyde + H2O <=> cis-3-Chloroacrylic acid + 2 H+ (R05238, EC 1.2.1.3). Catalysed by aldehyde dehydrogenase (NAD+): BC1002_0792, BC1002_1150, BC1002_3382, BC1002_4543, BC1002_6197.
- 2-Hydroxy-6-oxoocta-2,4,7-trienoate <=> 2-Hydroxy-2,4-pentadienoate + Acrylic acid. 2-Hydroxy-6-oxoocta-2,4,7-trienoate + H2O <=> 2-Hydroxy-2,4-pentadienoate + Acrylic acid (R05362, EC 3.7.1.9). Catalysed by 2-hydroxymuconate-semialdehyde hydrolase: BC1002_4118.
- Phenylacetaldehyde <=> Phenylacetic acid. Phenylacetaldehyde + NAD+ + H2O <=> Phenylacetic acid + NADH + H+ (R02536, EC 1.2.1.39). Catalysed by phenylacetaldehyde dehydrogenase: BC1002_1580.
- Benzoylacetyl-CoA <=> Benzoyl-CoA. Benzoylacetyl-CoA + CoA <=> Benzoyl-CoA + Acetyl-CoA (R05506, EC 2.3.1.16). Catalysed by acetyl-CoA acyltransferase: BC1002_0382.
- 3-(2,3-Dihydroxyphenyl)propanoate <=> 2-Hydroxy-6-oxonona-2,4-diene-1,9-dioate. 3-(2,3-Dihydroxyphenyl)propanoate + Oxygen <=> 2-Hydroxy-6-oxonona-2,4-diene-1,9-dioate (R04376, EC 1.13.11.16). Catalysed by 2,3-dihydroxyphenylpropionate 1,2-dioxygenase: BC1002_4116, BC1002_4723, BC1002_5803.
- 3-(3-Hydroxyphenyl)propanoic acid <=> 3-(2,3-Dihydroxyphenyl)propanoate. 3-(3-Hydroxyphenyl)propanoic acid + Oxygen + NADH + H+ <=> 3-(2,3-Dihydroxyphenyl)propanoate + H2O + NAD+ (R06786, EC 1.14.13.127). Catalysed by 3-(3-hydroxy-phenyl)propionate hydroxylase: BC1002_3962, BC1002_4181, BC1002_4724, BC1002_5798, BC1002_5806, BC1002_5811, BC1002_6621.
- Phenylpropanoate <=> cis-3-(Carboxy-ethyl)-3,5-cyclo-hexadiene-1,2-diol. Phenylpropanoate + Oxygen + NADH + H+ <=> cis-3-(Carboxy-ethyl)-3,5-cyclo-hexadiene-1,2-diol + NAD+ (R06782, EC 1.14.12.19). Catalysed by 3-phenylpropionate/trans-cinnamate dioxygenase ferredoxin component: BC1002_3448.
- 4-Chlorocatechol <=> 3-Chloro-cis,cis-muconate. 4-Chlorocatechol + Oxygen <=> 3-Chloro-cis,cis-muconate (R04258, EC 1.13.11.1). Catalysed by catechol 1,2-dioxygenase: BC1002_2313.
- Lactoyl-CoA <=> (S)-Lactate. Lactoyl-CoA + Acetate <=> (S)-Lactate + Acetyl-CoA (R05508, EC 2.8.3.1). Catalysed by propionate CoA-transferase: BC1002_6047.
- cis-2-Chloro-4-carboxymethylenebut-2-en-1,4-olide <=> 2-Chloromaleylacetate. cis-2-Chloro-4-carboxymethylenebut-2-en-1,4-olide + H2O <=> 2-Chloromaleylacetate (R05511, EC 3.1.1.45). Catalysed by carboxymethylenebutenolidase: BC1002_0104, BC1002_4705, BC1002_4979, BC1002_5267.
- trans-4-Carboxymethylenebut-2-en-4-olide <=> 2-Maleylacetate. trans-4-Carboxymethylenebut-2-en-4-olide + H2O <=> 2-Maleylacetate (R06838, EC 3.1.1.45). Catalysed by carboxymethylenebutenolidase: BC1002_0104, BC1002_4705, BC1002_4979, BC1002_5267.
- Urea-1-carboxylate <=> CO2. Urea-1-carboxylate + H2O <=> 2 CO2 + 2 Ammonia (R00005, EC 3.5.1.54). Catalysed by allophanate hydrolase: BC1002_2568.
- Ferulate <=> Feruloyl-CoA. Ferulate + CoA + ATP <=> Feruloyl-CoA + Products of ATP breakdown (R05744, EC 6.2.1.34). Catalysed by trans-feruloyl-CoA synthase: BC1002_5525.
- N-Cyclohexylformamide <=> Cyclohexyl isocyanide. N-Cyclohexylformamide <=> Cyclohexyl isocyanide + H2O (R05771, EC 4.2.1.103). Catalysed by cyclohexyl-isocyanide hydratase: BC1002_3249.
- (4S,7R)-4-Isopropenyl-7-methyl-2-oxo-oxepanone <=> (3S)-6-Hydroxy-3-isopropenyl-heptanoate. (4S,7R)-4-Isopropenyl-7-methyl-2-oxo-oxepanone + H2O <=> (3S)-6-Hydroxy-3-isopropenyl-heptanoate (R06392, EC 3.1.1.83). Catalysed by epsilon-lactone hydrolase: BC1002_0355.
- Limonene-1,2-epoxide <=> Limonene-1,2-diol. Limonene-1,2-epoxide + H2O <=> Limonene-1,2-diol (R05784, EC 3.3.2.8). Catalysed by limonene-1,2-epoxide hydrolase: BC1002_6572.
- 2,5-Dichloro-carboxymethylenebut-2-en-4-olide <=> 2,5-Dichloro-4-oxohex-2-enedioate. 2,5-Dichloro-carboxymethylenebut-2-en-4-olide + H2O <=> 2,5-Dichloro-4-oxohex-2-enedioate (R06835, EC 3.1.1.45). Catalysed by carboxymethylenebutenolidase: BC1002_0104, BC1002_4705, BC1002_4979, BC1002_5267.
- 2,5-Dichloro-4-oxohex-2-enedioate <=> 2-Chloro-3-oxoadipate. 2,5-Dichloro-4-oxohex-2-enedioate + 2 NADH + 2 H+ <=> 2-Chloro-3-oxoadipate + Hydrochloric acid + 2 NAD+ (R06848, EC 1.3.1.32). Catalysed by maleylacetate reductase: BC1002_6196.
- 4'-Hydroxyacetophenone <=> 4-Hydroxyphenyl acetate. 4'-Hydroxyacetophenone + NADPH + H+ + Oxygen <=> 4-Hydroxyphenyl acetate + NADP+ + H2O (R06892, EC 1.14.13.84). Catalysed by 4-hydroxyacetophenone monooxygenase: BC1002_5820.
- 4-Hydroxyphenacyl alcohol <=> 4-Hydroxybenzoate. 4-Hydroxyphenacyl alcohol + Oxygen <=> 4-Hydroxybenzoate + Formate (R01305, EC 1.13.11.41). Catalysed by 2,4'-dihydroxyacetophenone dioxygenase: BC1002_3871.
- 1-Hydroxymethylnaphthalene <=> 1-Naphthaldehyde. 1-Hydroxymethylnaphthalene + NAD+ <=> 1-Naphthaldehyde + NADH + H+ (R06917, EC 1.1.1.1). Catalysed by alcohol dehydrogenase: BC1002_4111; S-(hydroxymethyl)glutathione dehydrogenase / alcohol dehydrogenase: BC1002_5918; alcohol dehydrogenase, propanol-preferring: BC1002_4131, BC1002_6141.
- (2-Naphthyl)methanol <=> 2-Naphthaldehyde. (2-Naphthyl)methanol + NAD+ <=> 2-Naphthaldehyde + NADH + H+ (R06927, EC 1.1.1.1). Catalysed by alcohol dehydrogenase: BC1002_4111; S-(hydroxymethyl)glutathione dehydrogenase / alcohol dehydrogenase: BC1002_5918; alcohol dehydrogenase, propanol-preferring: BC1002_4131, BC1002_6141.
- 2-Phenylacetamide <=> Phenylacetic acid. 2-Phenylacetamide + H2O <=> Phenylacetic acid + Ammonia (R02540, EC 3.5.1.4). Catalysed by amidase: BC1002_0103, BC1002_1149, BC1002_4124, BC1002_5127, BC1002_5357.
- Phenylacetonitrile <=> Phenylacetic acid. Phenylacetonitrile + 2 H2O <=> Phenylacetic acid + Ammonia (R07855, EC 3.5.5.1). Catalysed by nitrilase: BC1002_5636.
- (S)-Mandelate <=> alpha-Oxo-benzeneacetic acid. (S)-Mandelate + FMN <=> alpha-Oxo-benzeneacetic acid + Reduced FMN (R07664, EC 1.1.99.31). Catalysed by (S)-mandelate dehydrogenase: BC1002_6152.
- alpha-Oxo-benzeneacetic acid <=> Benzaldehyde. alpha-Oxo-benzeneacetic acid <=> Benzaldehyde + CO2 (R01764, EC 4.1.1.7). Catalysed by benzoylformate decarboxylase: BC1002_4323.
- Benzonitrile <=> Benzoate. Benzonitrile + 2 H2O <=> Benzoate + Ammonia (R05591, EC 3.5.5.1). Catalysed by nitrilase: BC1002_5636.
- Benzamide <=> Benzoate. Benzamide + H2O <=> Benzoate + Ammonia (R05590, EC 3.5.1.4). Catalysed by amidase: BC1002_0103, BC1002_1149, BC1002_4124, BC1002_5127, BC1002_5357.
- Trinitrotoluene <=> 4-Hydroxylamino-2,6-dinitrotoluene. Trinitrotoluene + 2 NADPH + 2 H+ <=> 4-Hydroxylamino-2,6-dinitrotoluene + 2 NADP+ + H2O (R08014, EC 1.-.-.-). Catalysed by N-ethylmaleimide reductase: BC1002_6661.
- 2,4-Diamino-6-nitrotoluene <=> 2,4-Diamino-6-hydroxylaminotoluene (R08034, EC 1.12.99.6). Catalysed by hydrogenase small subunit: BC1002_6836.
- Trinitrotoluene <=> 4-Hydroxylamino-2,6-dinitrotoluene. Trinitrotoluene + 2 NADH + 2 H+ <=> 4-Hydroxylamino-2,6-dinitrotoluene + 2 NAD+ + H2O (R08017, EC 1.-.-.-). Catalysed by N-ethylmaleimide reductase: BC1002_6661.
- Trinitrotoluene <=> 2-Hydroxylamino-4,6-dinitrotoluene. Trinitrotoluene + 2 NADH + 2 H+ <=> 2-Hydroxylamino-4,6-dinitrotoluene + 2 NAD+ + H2O (R08042, EC 1.-.-.-). Catalysed by N-ethylmaleimide reductase: BC1002_6661.
- 2-Fluorobenzoate <=> 2-Fluorocyclohexadiene-cis,cis-1,2-diol-1-carboxylate. 2-Fluorobenzoate + NADH + H+ + Oxygen <=> 2-Fluorocyclohexadiene-cis,cis-1,2-diol-1-carboxylate + NAD+ (R08100, EC 1.14.12.10). Catalysed by benzoate/toluate 1,2-dioxygenase subunit alpha: BC1002_6180; benzoate/toluate 1,2-dioxygenase subunit beta: BC1002_6179; benzoate/toluate 1,2-dioxygenase reductase component: BC1002_4123, BC1002_6178.
- 2-Fluorobenzoate <=> 6-Fluorocyclohexadiene-cis,cis-1,2-diol-1-carboxylate. 2-Fluorobenzoate + NADH + H+ + Oxygen <=> 6-Fluorocyclohexadiene-cis,cis-1,2-diol-1-carboxylate + NAD+ (R08101, EC 1.14.12.10). Catalysed by benzoate/toluate 1,2-dioxygenase subunit alpha: BC1002_6180; benzoate/toluate 1,2-dioxygenase subunit beta: BC1002_6179; benzoate/toluate 1,2-dioxygenase reductase component: BC1002_4123, BC1002_6178.
- 3-Fluorocatechol <=> 2-Fluoro-cis,cis-muconate. 3-Fluorocatechol + Oxygen <=> 2-Fluoro-cis,cis-muconate (R08114, EC 1.13.11.1). Catalysed by catechol 1,2-dioxygenase: BC1002_2313.
- 5-Fluoromuconolactone <=> 2-Maleylacetate. 5-Fluoromuconolactone + H2O <=> 2-Maleylacetate + Hydrofluoric acid (R08120, EC 3.1.1.45). Catalysed by carboxymethylenebutenolidase: BC1002_0104, BC1002_4705, BC1002_4979, BC1002_5267.
- 4-Fluorocatechol <=> 3-Fluoro-cis,cis-muconate. 4-Fluorocatechol + Oxygen <=> 3-Fluoro-cis,cis-muconate (R08115, EC 1.13.11.1). Catalysed by catechol 1,2-dioxygenase: BC1002_2313.
- 3-Fluoro-cis,cis-muconate <=> 4-Fluoromuconolactone (R08116, EC 5.5.1.1). Catalysed by muconate cycloisomerase: BC1002_2315, BC1002_4686.
- 4-Fluoromuconolactone <=> 2-Maleylacetate. 4-Fluoromuconolactone + H2O <=> 2-Maleylacetate + Hydrofluoric acid (R08121, EC 3.1.1.45). Catalysed by carboxymethylenebutenolidase: BC1002_0104, BC1002_4705, BC1002_4979, BC1002_5267.
- 3-Fluorobenzoate <=> 3-Fluorocyclohexadiene-cis,cis-1,2-diol-1-carboxylate. 3-Fluorobenzoate + NADH + Oxygen + H+ <=> 3-Fluorocyclohexadiene-cis,cis-1,2-diol-1-carboxylate + NAD+ (R08108, EC 1.14.12.10). Catalysed by benzoate/toluate 1,2-dioxygenase subunit alpha: BC1002_6180; benzoate/toluate 1,2-dioxygenase subunit beta: BC1002_6179; benzoate/toluate 1,2-dioxygenase reductase component: BC1002_4123, BC1002_6178.
- 3-Fluorocyclohexadiene-cis,cis-1,2-diol-1-carboxylate <=> 3-Fluorocatechol. 3-Fluorocyclohexadiene-cis,cis-1,2-diol-1-carboxylate + NAD+ <=> 3-Fluorocatechol + NADH + CO2 + H+ (R08111, EC 1.3.1.25). Catalysed by dihydroxycyclohexadiene carboxylate dehydrogenase: BC1002_6177.
- 3-Fluorobenzoate <=> 5-Fluorocyclohexadiene-cis,cis-1,2-diol-1-carboxylate. 3-Fluorobenzoate + NADH + H+ + Oxygen <=> 5-Fluorocyclohexadiene-cis,cis-1,2-diol-1-carboxylate + NAD+ (R08109, EC 1.14.12.10). Catalysed by benzoate/toluate 1,2-dioxygenase subunit alpha: BC1002_6180; benzoate/toluate 1,2-dioxygenase subunit beta: BC1002_6179; benzoate/toluate 1,2-dioxygenase reductase component: BC1002_4123, BC1002_6178.
- 5-Fluorocyclohexadiene-cis,cis-1,2-diol-1-carboxylate <=> 4-Fluorocatechol. 5-Fluorocyclohexadiene-cis,cis-1,2-diol-1-carboxylate + NAD+ <=> 4-Fluorocatechol + NADH + CO2 + H+ (R08112, EC 1.3.1.25). Catalysed by dihydroxycyclohexadiene carboxylate dehydrogenase: BC1002_6177.
- 4-Fluorobenzoate <=> 4-Fluorocyclohexadiene-cis,cis-1,2-diol-1-carboxylate. 4-Fluorobenzoate + NADH + H+ + Oxygen <=> 4-Fluorocyclohexadiene-cis,cis-1,2-diol-1-carboxylate + NAD+ (R08110, EC 1.14.12.10). Catalysed by benzoate/toluate 1,2-dioxygenase subunit alpha: BC1002_6180; benzoate/toluate 1,2-dioxygenase subunit beta: BC1002_6179; benzoate/toluate 1,2-dioxygenase reductase component: BC1002_4123, BC1002_6178.
- 4-Fluorocyclohexadiene-cis,cis-1,2-diol-1-carboxylate <=> 4-Fluorocatechol. 4-Fluorocyclohexadiene-cis,cis-1,2-diol-1-carboxylate + NAD+ <=> 4-Fluorocatechol + NADH + CO2 + H+ (R08113, EC 1.3.1.25). Catalysed by dihydroxycyclohexadiene carboxylate dehydrogenase: BC1002_6177.
- L-Fucose <=> L-Fucono-1,5-lactone. L-Fucose + NAD+ <=> L-Fucono-1,5-lactone + NADH + H+ (R08926, EC 1.1.1.122). Catalysed by D-threo-aldose 1-dehydrogenase: BC1002_5165.
- L-Fucono-1,5-lactone <=> L-Fuconate. L-Fucono-1,5-lactone + H2O <=> L-Fuconate (R10689, EC 3.1.1.120). Catalysed by L-fucono-1,5-lactonase: BC1002_5166.
- L-Fuconate <=> 2-Dehydro-3-deoxy-L-fuconate. L-Fuconate <=> 2-Dehydro-3-deoxy-L-fuconate + H2O (R03688, EC 4.2.1.68). Catalysed by L-fuconate dehydratase: BC1002_4816.
- 2-Dehydro-3-deoxy-L-fuconate <=> 2,4-Diketo-3-deoxy-L-fuconate. 2-Dehydro-3-deoxy-L-fuconate + NAD+ <=> 2,4-Diketo-3-deoxy-L-fuconate + NADH + H+ (R10690, EC 1.1.1.434). Catalysed by 2-dehydro-3-deoxy-L-fuconate 4-dehydrogenase: BC1002_5167.
- Tetrachlorocatechol <=> Tetrachloro-cis,cis-muconate. Tetrachlorocatechol + Oxygen <=> Tetrachloro-cis,cis-muconate (R09134, EC 1.13.11.1). Catalysed by catechol 1,2-dioxygenase: BC1002_2313.
- 2,3,5-Trichlorodienelactone <=> 2,3,5-Trichloromaleylacetate. 2,3,5-Trichlorodienelactone + H2O <=> 2,3,5-Trichloromaleylacetate (R09136, EC 3.1.1.45). Catalysed by carboxymethylenebutenolidase: BC1002_0104, BC1002_4705, BC1002_4979, BC1002_5267.
- 2,3,5-Trichloromaleylacetate <=> 2,4-Dichloro-3-oxoadipate. 2,3,5-Trichloromaleylacetate + 2 NADH + 2 H+ <=> 2,4-Dichloro-3-oxoadipate + 2 NAD+ + Hydrochloric acid (R09137, EC 1.3.1.32). Catalysed by maleylacetate reductase: BC1002_6196.
- 2,3,5-Trichloromaleylacetate <=> 2,4-Dichloro-3-oxoadipate. 2,3,5-Trichloromaleylacetate + 2 NADPH + 2 H+ <=> 2,4-Dichloro-3-oxoadipate + 2 NADP+ + Hydrochloric acid (R09138, EC 1.3.1.32). Catalysed by maleylacetate reductase: BC1002_6196.
- 3-Chloro-2-methyldienelactone <=> 3-Chloro-2-methylmaleylacetate. 3-Chloro-2-methyldienelactone + H2O <=> 3-Chloro-2-methylmaleylacetate (R09220, EC 3.1.1.45). Catalysed by carboxymethylenebutenolidase: BC1002_0104, BC1002_4705, BC1002_4979, BC1002_5267.
- 2-Chloro-5-methyl-cis-dienelactone <=> 2-Chloro-5-methylmaleylacetate. 2-Chloro-5-methyl-cis-dienelactone + H2O <=> 2-Chloro-5-methylmaleylacetate (R09222, EC 3.1.1.45). Catalysed by carboxymethylenebutenolidase: BC1002_0104, BC1002_4705, BC1002_4979, BC1002_5267.
- 2-Chloro-5-methylmaleylacetate <=> 5-Methylmaleylacetate. 2-Chloro-5-methylmaleylacetate + NADH + H+ <=> 5-Methylmaleylacetate + NAD+ + Hydrochloric acid (R09223, EC 1.3.1.32). Catalysed by maleylacetate reductase: BC1002_6196.
- 5-Methylmaleylacetate <=> 2-Methyl-3-oxoadipate. 5-Methylmaleylacetate + NADH + H+ <=> 2-Methyl-3-oxoadipate + NAD+ (R09224, EC 1.3.1.32). Catalysed by maleylacetate reductase: BC1002_6196.
- 3-O-Methylgallate <=> 2-Pyrone-4,6-dicarboxylate. 3-O-Methylgallate + Oxygen <=> 2-Pyrone-4,6-dicarboxylate + Methanol (R04280, EC 1.13.11.-). Catalysed by 3-O-methylgallate 3,4-dioxygenase: BC1002_4699.
- 3-O-Methylgallate <=> 4-Carboxy-2-hydroxy-6-methoxy-6-oxohexa-2,4-dienoate. 3-O-Methylgallate + Oxygen <=> 4-Carboxy-2-hydroxy-6-methoxy-6-oxohexa-2,4-dienoate (R09272, EC 1.13.11.-). Catalysed by 3-O-methylgallate 3,4-dioxygenase: BC1002_4699.
- (4S)-Limonene-1,2-epoxide <=> (1R,2R,4S)-Limonene-1,2-diol. (4S)-Limonene-1,2-epoxide + H2O <=> (1R,2R,4S)-Limonene-1,2-diol (R09387, EC 3.3.2.8). Catalysed by limonene-1,2-epoxide hydrolase: BC1002_6572.
- Ethanol <=> Acetaldehyde. Ethanol + Ubiquinone <=> Acetaldehyde + Ubiquinol (R09479, EC 1.1.5.5). Catalysed by alcohol dehydrogenase (quinone), cytochrome c subunit: BC1002_3299, BC1002_3760, BC1002_5566.
- Methanesulfonic acid <=> Sulfite. Methanesulfonic acid + NADH + H+ + Oxygen <=> Formaldehyde + NAD+ + Sulfite + H2O (R09513, EC 1.14.13.111). Catalysed by toluene monooxygenase system ferredoxin subunit: BC1002_6840.
- 1D-chiro-Inositol <=> 1-Keto-D-chiro-inositol. 1D-chiro-Inositol + NAD+ <=> 1-Keto-D-chiro-inositol + NADH + H+ (R09951, EC 1.1.1.369). Catalysed by myo-inositol 2-dehydrogenase / D-chiro-inositol 1-dehydrogenase: BC1002_2041, BC1002_2042.
- scyllo-Inositol <=> 2,4,6/3,5-Pentahydroxycyclohexanone. scyllo-Inositol + NADP+ <=> 2,4,6/3,5-Pentahydroxycyclohexanone + NADPH + H+ (R09954, EC 1.1.1.-). Catalysed by scyllo-inositol 2-dehydrogenase (NADP+): BC1002_1304.
- Methanesulfonic acid <=> Sulfite. Methanesulfonic acid + Reduced FMN + Oxygen <=> FMN + Sulfite + H2O + Formaldehyde (R10206, EC 1.14.14.34, 1.14.14.5). Catalysed by FMN reductase: BC1002_4247; alkanesulfonate monooxygenase: BC1002_1321, BC1002_5840, BC1002_5847.
- Furfural <=> 2-Furoate. Furfural + H2O + Oxygen <=> 2-Furoate + Hydrogen peroxide (R10212). Catalysed by 5-(hydroxymethyl)furfural/furfural oxidase: BC1002_5742.
- 2-Furoate <=> 2-Furoyl-CoA. ATP + 2-Furoate + CoA <=> AMP + Diphosphate + 2-Furoyl-CoA (R02986, EC 6.2.1.31). Catalysed by 2-furoate---CoA ligase: BC1002_5744.
- 2-Furoyl-CoA <=> S-(5-Hydroxy-2-furoyl)-CoA. 2-Furoyl-CoA + Acceptor + H2O <=> S-(5-Hydroxy-2-furoyl)-CoA + Reduced acceptor (R02987, EC 1.3.99.8). Catalysed by 2-furoyl-CoA dehydrogenase large subunit: BC1002_5747; 2-furoyl-CoA dehydrogenase FAD binding subunit: BC1002_5746; 2-furoyl-CoA dehydrogenase 2Fe-2S iron sulfur subunit: BC1002_5745.
- 2-Oxoglutaryl-CoA <=> 2-Oxoglutarate. 2-Oxoglutaryl-CoA + H2O <=> 2-Oxoglutarate + CoA (R10210). Catalysed by 2-oxoglutaroyl-CoA hydrolase: BC1002_5743.
- L-Rhamnose <=> L-Rhamnono-1,4-lactone. L-Rhamnose + NADP+ <=> L-Rhamnono-1,4-lactone + NADPH + H+ (R10788, EC 1.1.1.377, 1.1.1.378). Catalysed by L-rhamnose 1-dehydrogenase: BC1002_4237.
- 5-Hydroxymethyl-2-furaldehyde <=> 2,5-Furandicarboxylate. 5-Hydroxymethyl-2-furaldehyde + 3 Oxygen + 2 H2O <=> 2,5-Furandicarboxylate + 3 Hydrogen peroxide (R10858, EC 1.1.3.47). Catalysed by 5-(hydroxymethyl)furfural/furfural oxidase: BC1002_5742.
- 2,5-Furandicarboxylate <=> 2-Furoate. 2,5-Furandicarboxylate <=> 2-Furoate + CO2 (R10213). Catalysed by 2,5-furandicarboxylate decarboxylase 1: BC1002_5749; 2,5-furandicarboxylate decarboxylase 2: BC1002_5748.
- L-Rhamnose <=> L-Rhamnono-1,4-lactone. L-Rhamnose + NAD+ <=> L-Rhamnono-1,4-lactone + NADH + H+ (R10995, EC 1.1.1.378). Catalysed by L-rhamnose 1-dehydrogenase: BC1002_4237.
- 2,4-Dimethylphenol <=> 4-Hydroxy-3-methylbenzaldehyde. 2,4-Dimethylphenol + 4 Oxidized azurin + H2O <=> 4-Hydroxy-3-methylbenzaldehyde + 4 Reduced azurin + 4 H+ (R11194, EC 1.17.9.1). Catalysed by 4-cresol dehydrogenase (hydroxylating) flavoprotein subunit: BC1002_1210.
- Oxamate <=> Ammonia + Oxalate. Oxamate + H2O <=> Oxalate + Ammonia (R11617, EC 3.5.1.126). Catalysed by oxamate amidohydrolase: BC1002_3533, BC1002_5707.
- 3,24-Dioxocholest-4-en-26-oyl-CoA <=> 3-Oxochol-4-en-24-oyl-CoA. 3,24-Dioxocholest-4-en-26-oyl-CoA + CoA <=> 3-Oxochol-4-en-24-oyl-CoA + Propanoyl-CoA (R13467, EC 2.3.1.16). Catalysed by acetyl-CoA acyltransferase: BC1002_0382.
- 3,22-Dioxochol-4-en-24-oyl-CoA <=> 3-Oxopregnene-20-carboxyl-CoA. 3,22-Dioxochol-4-en-24-oyl-CoA + CoA <=> 3-Oxopregnene-20-carboxyl-CoA + Acetyl-CoA (R13471, EC 2.3.1.16). Catalysed by acetyl-CoA acyltransferase: BC1002_0382.
- 3-[(3aS,4S,5R,7aS)-5-Hydroxy-7a-methyl-1-oxooctahydro-1H-inden-4-yl]-3-oxopropanoyl-CoA <=> (3aS,4S,5R,7aS)-5-Hydroxy-7a-methyl-1-oxooctahydro-1H-indene-4-carboxyl-CoA + Acetyl-CoA. 3-[(3aS,4S,5R,7aS)-5-Hydroxy-7a-methyl-1-oxooctahydro-1H-inden-4-yl]-3-oxopropanoyl-CoA + CoA <=> (3aS,4S,5R,7aS)-5-Hydroxy-7a-methyl-1-oxooctahydro-1H-indene-4-carboxyl-CoA + Acetyl-CoA (R13479, EC 2.3.1.16). Catalysed by acetyl-CoA acyltransferase: BC1002_0382.
- 9-Carboxy-6-methyl-3,7-dioxononanoyl-CoA <=> 7-Carboxy-4-methyl-5-oxoheptanoyl-CoA. 9-Carboxy-6-methyl-3,7-dioxononanoyl-CoA + CoA <=> 7-Carboxy-4-methyl-5-oxoheptanoyl-CoA + Acetyl-CoA (R13483, EC 2.3.1.16). Catalysed by acetyl-CoA acyltransferase: BC1002_0382.
- Guanidine <=> Carboxyguanidine. ATP + Guanidine + HCO3- <=> ADP + Orthophosphate + Carboxyguanidine (R13626, EC 6.3.4.26). Catalysed by urea/guanidine carboxylase: BC1002_2567.

## Other genes on the map
- BC1002_1639: 4-deoxy-L-threo-5-hexosulose-uronate ketol-isomerase [K01815; EC 5.3.1.17]
- BC1002_4395: RbsD or FucU transport [K02431; EC 5.1.3.29]
- BC1002_1886: ferredoxin, 2Fe-2S type, ISC system [K04755]
- BC1002_3235: conserved hypothetical protein [K16256]
- BC1002_3236: von Willebrand factor type A [K16257]
- BC1002_3237: putative MxaK-like protein [K16258]
- BC1002_3238: putative MxaL-like protein [K16259]
- BC1002_5523: Enoyl-CoA hydratase/isomerase [K18383; EC 4.1.2.61]
- BC1002_5951: Oxidoreductase FAD-binding domain protein [K27672; EC 1.14.15.40]

## Modules complete in this genome
- Pentose phosphate pathway (Pentose phosphate cycle) (M00004)
- Pentose phosphate pathway, oxidative phase, glucose-6P => ribulose-5P (M00006)
- Pentose phosphate pathway, non-oxidative phase, fructose-6P => ribose-5P (M00007)
- Entner-Doudoroff pathway, glucose-6P => glyceraldehyde-3P + pyruvate (M00008)
- Assimilatory sulfate reduction, sulfate => H2S (M00176)
- Homoprotocatechuate degradation, homoprotocatechuate => 2-oxohept-3-enedioate (M00533)
- Trans-cinnamate degradation, trans-cinnamate => acetyl-CoA (M00545)
- Benzoate degradation, benzoate => catechol / methylbenzoate => methylcatechol (M00551)
- Anthranilate degradation, anthranilate => catechol (M00637)
- Catechol ortho-cleavage, catechol => 3-oxoadipate (M00568)
- Phosphate acetyltransferase-acetate kinase pathway, acetyl-CoA => acetate (M00579)
- CAM (Crassulacean acid metabolism), dark (M00168)
- Reductive pentose phosphate cycle (Calvin cycle) (M00165)
- Nitrogen fixation, nitrogen => ammonia (M00175)
- Ectoine degradation, ectoine => aspartate (M00919)
- Methylcitrate cycle (M00982)

## Related pathways
- Glycolysis / Gluconeogenesis; Citrate cycle (TCA cycle); Pentose phosphate pathway; Fructose and mannose metabolism; Ascorbate and aldarate metabolism; Purine metabolism; Glycine, serine and threonine metabolism; Lysine biosynthesis; Lysine degradation; Tyrosine metabolism; Phenylalanine metabolism; Chlorocyclohexane and chlorobenzene degradation; Benzoate degradation; Bisphenol degradation; Fluorobenzoate degradation; Furfural degradation; Phosphonate and phosphinate metabolism; Inositol phosphate metabolism; Pyruvate metabolism; Dioxin degradation; Xylene degradation; Toluene degradation; Polycyclic aromatic hydrocarbon degradation; Chloroalkane and chloroalkene degradation; Naphthalene degradation; Aminobenzoate degradation; Glyoxylate and dicarboxylate metabolism; Nitrotoluene degradation; Styrene degradation; Methane metabolism; Carbon fixation by Calvin cycle; Other carbon fixation pathways; Vitamin B6 metabolism; Nicotinate and nicotinamide metabolism; Atrazine degradation; Limonene degradation; Pinene, camphor and geraniol degradation; Nitrogen metabolism; Sulfur metabolism; Caprolactam degradation; Steroid degradation
